Pathway: Galactose metabolism - Pseudomonas paraeruginosa
KEGG pathway ppaa00052
Organism: Pseudomonas paraeruginosa (Prokaryotes > Bacteria > other Gammaproteobacteria > Pseudomonas)
Projected from a reference pathway through KEGG orthologs, so not all of it need apply to this organism.
Only part of this genome's gene assignments is listed here.
Class: Metabolism > Carbohydrate metabolism

Reactions:
UDP-alpha-D-galactose <=> UDP-glucose. UDP-glucose <=> UDP-alpha-D-galactose (R00291, EC 5.1.3.2). Catalysed by UDP-glucose 4-epimerase: B7D75_04365.
alpha-D-Glucose <=> alpha-D-Glucose 6-phosphate. ATP + alpha-D-Glucose <=> ADP + alpha-D-Glucose 6-phosphate (R01786, EC 2.7.1.2). Catalysed by glucokinase: B7D75_09030.
Sucrose => D-Glucose + D-Fructose. Sucrose + H2O <=> D-Fructose + D-Glucose (R00801, EC 3.2.1.20). Catalysed by alpha-glucosidase: B7D75_14085.
D-Glucose 1-phosphate <=> UDP-glucose. UTP + D-Glucose 1-phosphate <=> Diphosphate + UDP-glucose (R00289, EC 2.7.7.9). Catalysed by UTP--glucose-1-phosphate uridylyltransferase: galU (B7D75_14860).
